Exchange/demand reaction in Bacillus cereus VD196
Subsystem of AGORA2 Bacillus cereus VD196, a genome-scale metabolic model of Bacillus cereus VD196, version 2.01. It holds 206 reactions and 133 genes.

- ATP + H2O => ADP + H+ + phosphate in the cytosol. Demand for ATP, Cytosolic, no gene assigned.
- => DNA replication in the cytosol. DNA replication, encoded by IKE_RS24260 and IKE_RS16520 and IKE_RS14650 and (WP_000428017.1 or IKE_RS23475) and (IKE_RS23395 or IKE_RS05680 or IKE_RS12980 or WP_000981966.1) and unknown gene and (IKE_RS25690 or WP_000375168.1) and IKE_RS13360 and IKE_RS28115 and IKE_RS16515 and (WP_000435982.1 or IKE_RS23495) and IKE_RS15650 and unknown gene and (WP_001199753.1 or IKE_RS25680) and (IKE_RS24415 or WP_000528221.1) and IKE_RS23580 and (IKE_RS23500 or WP_001282864.1) and (IKE_RS07810 or IKE_RS28245) and IKE_RS13365 and (WP_001286963.1 or IKE_RS14575) and (IKE_RS14045 or IKE_RS29430 or IKE_RS02455 or IKE_RS06465) and IKE_RS14755 and (IKE_RS23480 or IKE_RS08330).
- => Protein biosynthesis in the cytosol. Protein biosynthesis, encoded by IKE_RS31570 and IKE_RS28275 and IKE_RS31505 and IKE_RS23470 and IKE_RS28345 and IKE_RS31540 and IKE_RS31435 and (IKE_RS06520 or IKE_RS28260) and IKE_RS28270 and IKE_RS14450 and IKE_RS31565 and IKE_RS31625 and IKE_RS14630 and (WP_000655463.1 or IKE_RS15820) and IKE_RS16565 and IKE_RS15035 and IKE_RS31515 and IKE_RS15685 and IKE_RS28335 and IKE_RS27860 and IKE_RS31535 and IKE_RS15890 and (IKE_RS31655 or IKE_RS24165 or IKE_RS24550) and IKE_RS14610 and IKE_RS23375 and IKE_RS16570 and IKE_RS14700 and IKE_RS28340 and (IKE_RS23865 or IKE_RS05750) and (IKE_RS14745 or WP_000598804.1) and IKE_RS31545 and IKE_RS31480 and IKE_RS23540 and IKE_RS31495 and IKE_RS31520 and IKE_RS31525 and (IKE_RS11775 or IKE_RS00830) and IKE_RS14545 and IKE_RS27410 and IKE_RS23390 and IKE_RS31455 and IKE_RS23400 and IKE_RS31580 and IKE_RS23940 and (IKE_RS05705 or IKE_RS22800) and IKE_RS31600 and IKE_RS24330 and IKE_RS31680 and (IKE_RS14895 or IKE_RS05735) and IKE_RS31490 and IKE_RS31555 and (IKE_RS27830 or IKE_RS21390) and unknown gene and IKE_RS31630 and IKE_RS31560 and IKE_RS31450 and IKE_RS31530 and IKE_RS22640 and IKE_RS24265 and IKE_RS31500 and IKE_RS31595 and IKE_RS31690 and IKE_RS31635 and IKE_RS23670 and IKE_RS31550 and IKE_RS28820 and IKE_RS23860 and IKE_RS31445 and IKE_RS31510 and IKE_RS31575 and IKE_RS31405 and IKE_RS16575 and IKE_RS31410 and IKE_RS31485 and unknown genes and IKE_RS23660.
- => RNA transcription in the cytosol. RNA transcription, encoded by unknown gene and IKE_RS23340 and IKE_RS02590 and unknown gene and IKE_RS14490 and IKE_RS31610 and (IKE_RS24420 or WP_000764065.1) and IKE_RS31615 and IKE_RS31440 and IKE_RS23335 and IKE_RS14655 and IKE_RS14615 and (IKE_RS23465 or WP_000726619.1).
Boundary reactions, cytosol, leaves the system: 2-(Hydroxymethyl)phenol; 4-Hydroxy-benzyl alcohol; 5-deoxyribose; 5-Methylthio-D-ribose; S-Adenosyl-4-methylthio-2-oxobutanoate; Hydroquinone; Sodium; Biotin; 5-Deoxyadenosine; teichuronic acid (GlcA + GalNac, 45 repeating unit); [ThiS protein].
Boundary reactions, cytosol, both ways: 4,5-dihydroxy-2,3-pentanedione; Produced biomass; Peptidoglycan polymer (n-1 subunits); Sulfur; Thiocarboxy-[ThiS protein].
Boundary reactions, extracellular space, both ways: 2-Hydroxyphenylacetate; 2-Oxobutanoate; (3,4-dihydroxyphenyl)acetate; 3-Hydroxyphenylacetate; 4-Aminobutanoate; 5-Aminosalicylic Acid (Mesalamine); 5-Fluorouracil; 7-Aminoclonazepam; chenodeoxycholate; L-cysteate(1-); Tyr-194 of apo-glycogenin protein (primer for glycogen synthesis); Acetate; N-Acetyl-5-Aminosalicylic Acid; Acetoacetate; Acetaldehyde; N-acetyl-D-glucosamine; N-Acetylisoniazid; (R)-Acetoin; Adenosine; Adenosylcobalamin; D-alanine; L-alanine; L-alanyl-L-aspartate; L-alanyl-L-glutamine; L-alanyl-L-glutamate; L-alanylglycine; L-alanyl-L-histidine; L-alanyl-L-leucine; L-alanyl-L-threonine; 7-Amino Nitrozepam; Arbutin; L-arginine; Arsenobetaine; L-asparagine; arsenite; arsenate; L-aspartate; (R)-3-hydroxybutyrate; R R 2 3 Butanediol; Biotin; Butyrate; butanesulfonate; benzoate; Benzamide; calcium(2+); Cadmium; cellobiose; L-cysteinylglycine; Chloramphenicol; Choline; Cholate; Citrate; Chloride; Carbon dioxide; Co2+; crotonobetaine; Cu2+; L-cysteine; Clonazepam; deoxycholic acid; Dextrin; Gemcitabine; 2,2-Difluorodeoxyuridine; glycochenodeoxycholate; 2-deoxy-D-ribose; ethanesulfonate; Ethanol; 5-Fluorocytosine; Fe2+; Fe3+; Ferrichrome; Folate; Formate; D-Fructose; galactitol; D-Glucosamine; gamma-butyrobetaine; glycolaldehyde; glycocholate; D-glucose; D-gluconate; L-glutamine; L-glutamate; Glycine; Glycyl-L-asparagine; Glycyl-L-aspartate; glycine betaine; Glycerol; Glycerol 3-phosphate; Gly-Cys; Glycyl-L-glutamine; Glycyl-L-glutamate; glycogen, structure 2 (glycogenin-1,6-{7[1,4-Glc], 4[1,4-Glc]}); glycogen, structure 4 (glycogenin-1,6-{2[1,4-Glc], [1,4-Glc]}); glycogen, structure 5 (glycogenin-2[1,4-Glc]); Glycylleucine; Glycyl-L-methionine; Glycylphenylalanine; Glycylproline; Glycyl-L-tyrosine; proton; Water; Hydrogen sulfide; hexanesulfonate; Hg2+; L-histidine; Hypoxanthine; L-isoleucine; Isethionic acid; Isoniazid; potassium; Kestose (2 fru, 1 glc inulin-type fructo-oligosaccharide); Kestopentaose (4 fru, 1 glc inulin-type fructo-oligosaccharide); Kestotetraose (3 fru, 1 glc inulin-type fructo-oligosaccharide); D-lactate; L-lactate; L-leucine; L-lysine; Maltose; Maltohexaose; maltotriose; D-Mannose; methanol; D-Methionine; L-methionine; L-methionyl-L-alanine; L-methionine-R-sulfoxide; L-Methionine Sulfoxide; magnesium; Mn2+; D-Mannitol; Molybdate; 3-(n-Morpholino)Propanesulfonic Acid; Menaquinone 7; Menaquinone 8; methanesulfonate; Sodium; Nicotinate; Nitrosochloramphenicol; Ammonium; NMN; Nitrite; Nitrate; Nitrazepam, Benzalin, Neozepam; O2; Ornithine; Orotate; oxalate(2-); Lead; L-phenylalanine.
Boundary reactions, extracellular space, both ways: Protoheme; hydrogenphosphate; Pimelate; (R)-Pantothenate; Diphosphate; L-proline; Putrescine; Pyruvate; R406; R788 (Fostamatinib); D-ribose; Riboflavin; Salicin; D-glucitol; D-serine; L-serine; sulfate; Spermidine; starch, structure 1 (1,6-{7[1,4-Glc], 4[1,4-Glc]}); starch, structure 2 (1,6-{2[1,4-Glc], [1,4-Glc]}); Succinate; Sucrose; sulfoacetate; Taurine; taurocholate; taurochenodeoxycholate; Taurodeoxycholic acid; Thiamin; L-threonine; Trehalose; L-tryptophan; L-tyrosine; uracil; L-valine; Xanthine; Zinc.